One subsystem of Bacteroides_thetaiotaomicron_VPI_5482&Escherichia_coli_str_K_12_substr_MG1655 (Aruldoss-Immanuel/Community_model), a genome-scale metabolic model of Bacteroides thetaiotaomicron: 36 reactions and 12 genes.

reaction | equation | compartment | EC | gene rule | PMID
Hydrolysis of L-alanyl-L-aspartate | L-alanyl-L-aspartate + Water <=> L-alanine + L-aspartate(1-) | c org1 | - | (6666666.58896.peg.4314_org1 or 6666666.58896.peg.1722_org1) or (6666666.58896.peg.2894_org1 or 6666666.58896.peg.672_org1) | -
Hydrolysis of L-alanyl-L-glutamine | L-alanyl-L-glutamine + Water <=> L-alanine + L-glutamine | c org1 | - | (6666666.58896.peg.4314_org1 or 6666666.58896.peg.1722_org1) or (6666666.58896.peg.2894_org1 or 6666666.58896.peg.672_org1) | -
Hydrolysis of L-alanyl-L-glutamate | L-alanyl-L-glutamate + Water <=> L-alanine + L-glutamate(1-) | c org1 | - | (6666666.58896.peg.4314_org1 or 6666666.58896.peg.1722_org1) or (6666666.58896.peg.2894_org1 or 6666666.58896.peg.672_org1) | -
Hydrolysis of L-alanylglycine | L-alanylglycine + Water <=> L-alanine + Glycine | c org1 | - | (6666666.58896.peg.4314_org1 or 6666666.58896.peg.1722_org1) or (6666666.58896.peg.2894_org1 or 6666666.58896.peg.672_org1) | -
Hydrolysis of L-alanyl-L-histidine | L-alanyl-L-histidine + Water <=> L-alanine + L-histidine | c org1 | - | (6666666.58896.peg.4314_org1 or 6666666.58896.peg.1722_org1) or (6666666.58896.peg.2894_org1 or 6666666.58896.peg.672_org1) | -
Hydrolysis of L-alanyl-L-leucine | L-alanyl-L-leucine + Water <=> L-alanine + L-leucine | c org1 | - | (6666666.58896.peg.4314_org1 or 6666666.58896.peg.1722_org1) or (6666666.58896.peg.2894_org1 or 6666666.58896.peg.672_org1) | -
Hydrolysis of L-alanyl-L-threonine | L-alanyl-L-threonine + Water <=> L-alanine + L-threonine | c org1 | - | (6666666.58896.peg.4314_org1 or 6666666.58896.peg.1722_org1) or (6666666.58896.peg.2894_org1 or 6666666.58896.peg.672_org1) | -
Hydrolysis of L-methionyl-L-alanine | Water + L-methionyl-L-alanine <=> L-alanine + L-methionine | c org1 | - | (6666666.58896.peg.2894_org1 or 6666666.58896.peg.672_org1) or (6666666.58896.peg.4314_org1 or 6666666.58896.peg.1722_org1) | -
Hydrolysis of Glycyl-L-methionine | Glycyl-L-methionine + Water <=> Glycine + L-methionine | c org1 | - | (6666666.58896.peg.4314_org1 or 6666666.58896.peg.1722_org1) or (6666666.58896.peg.2894_org1 or 6666666.58896.peg.672_org1) | -
Hydrolysis of Glycyl-L-asparagine | Glycyl-L-asparagine + Water <=> L-asparagine + Glycine | c org1 | - | (6666666.58896.peg.4314_org1 or 6666666.58896.peg.1722_org1) or (6666666.58896.peg.2894_org1 or 6666666.58896.peg.672_org1) | -
Hydrolysis of Glycyl-L-aspartate | Glycyl-L-aspartate + Water <=> L-aspartate(1-) + Glycine | c org1 | - | (6666666.58896.peg.4314_org1 or 6666666.58896.peg.1722_org1) or (6666666.58896.peg.2894_org1 or 6666666.58896.peg.672_org1) | -
Hydrolysis of Glycyl-L-glutamine | Glycyl-L-glutamine + Water <=> L-glutamine + Glycine | c org1 | - | (6666666.58896.peg.4314_org1 or 6666666.58896.peg.1722_org1) or (6666666.58896.peg.2894_org1 or 6666666.58896.peg.672_org1) | -
Hydrolysis of Glycyl-L-glutamate | Glycyl-L-glutamate + Water <=> L-glutamate(1-) + Glycine | c org1 | - | (6666666.58896.peg.4314_org1 or 6666666.58896.peg.1722_org1) or (6666666.58896.peg.2894_org1 or 6666666.58896.peg.672_org1) | -
Hydrolysis of Glycylleucine | Glycylleucine + Water <=> Glycine + L-leucine | c org1 | - | (6666666.58896.peg.4314_org1 or 6666666.58896.peg.1722_org1) or (6666666.58896.peg.2894_org1 or 6666666.58896.peg.672_org1) | -
Hydrolysis of Glycylphenylalanine | Glycylphenylalanine + Water <=> Glycine + L-phenylalanine | c org1 | - | (6666666.58896.peg.4314_org1 or 6666666.58896.peg.1722_org1) or (6666666.58896.peg.2894_org1 or 6666666.58896.peg.672_org1) | -
Hydrolysis of Prolylglycine | Glycylproline + Water <=> Glycine + L-proline | c org1 | - | (6666666.58896.peg.4314_org1 or 6666666.58896.peg.1722_org1) or (6666666.58896.peg.2894_org1 or 6666666.58896.peg.672_org1) | -
Hydrolysis of Glycyl-L-tyrosine | Glycyl-L-tyrosine + Water <=> Glycine + L-tyrosine | c org1 | - | (6666666.58896.peg.4314_org1 or 6666666.58896.peg.1722_org1) or (6666666.58896.peg.2894_org1 or 6666666.58896.peg.672_org1) | -
Gly-Cys aminopeptidase | Gly-Cys + Water => L-cysteine + Glycine | c org1 | - | (6666666.58896.peg.4314_org1 or 6666666.58896.peg.1722_org1) or (6666666.58896.peg.2894_org1 or 6666666.58896.peg.672_org1) | -
Hydrolysis of L-alanyl-L-aspartate | L-alanyl-L-aspartate + Water <=> L-alanine + L-aspartate(1-) | c org2 | - | 511145.12.peg.173_org2 or 511145.12.peg.239_org2 or 511145.12.peg.2483_org2 or 511145.12.peg.2623_org2 or 511145.12.peg.4390_org2 or 511145.12.peg.4472_org2 or 511145.12.peg.855_org2 or 511145.12.peg.855_org2 or 511145.12.peg.966_org2 | -
Hydrolysis of L-alanyl-L-glutamine | L-alanyl-L-glutamine + Water <=> L-alanine + L-glutamine | c org2 | - | 511145.12.peg.173_org2 or 511145.12.peg.239_org2 or 511145.12.peg.2483_org2 or 511145.12.peg.2623_org2 or 511145.12.peg.4390_org2 or 511145.12.peg.4472_org2 or 511145.12.peg.855_org2 or 511145.12.peg.855_org2 or 511145.12.peg.966_org2 | -
Hydrolysis of L-alanyl-L-glutamate | L-alanyl-L-glutamate + Water <=> L-alanine + L-glutamate(1-) | c org2 | - | 511145.12.peg.173_org2 or 511145.12.peg.239_org2 or 511145.12.peg.2483_org2 or 511145.12.peg.2623_org2 or 511145.12.peg.4390_org2 or 511145.12.peg.4472_org2 or 511145.12.peg.855_org2 or 511145.12.peg.855_org2 or 511145.12.peg.966_org2 | -
Hydrolysis of L-alanylglycine | L-alanylglycine + Water <=> L-alanine + Glycine | c org2 | - | 511145.12.peg.173_org2 or 511145.12.peg.239_org2 or 511145.12.peg.2483_org2 or 511145.12.peg.2623_org2 or 511145.12.peg.4390_org2 or 511145.12.peg.4472_org2 or 511145.12.peg.855_org2 or 511145.12.peg.855_org2 or 511145.12.peg.966_org2 | -
Hydrolysis of L-alanyl-L-histidine | L-alanyl-L-histidine + Water <=> L-alanine + L-histidine | c org2 | - | 511145.12.peg.173_org2 or 511145.12.peg.239_org2 or 511145.12.peg.2483_org2 or 511145.12.peg.2623_org2 or 511145.12.peg.4390_org2 or 511145.12.peg.4472_org2 or 511145.12.peg.855_org2 or 511145.12.peg.855_org2 or 511145.12.peg.966_org2 | -
Hydrolysis of L-alanyl-L-leucine | L-alanyl-L-leucine + Water <=> L-alanine + L-leucine | c org2 | - | 511145.12.peg.173_org2 or 511145.12.peg.239_org2 or 511145.12.peg.2483_org2 or 511145.12.peg.2623_org2 or 511145.12.peg.4390_org2 or 511145.12.peg.4472_org2 or 511145.12.peg.855_org2 or 511145.12.peg.855_org2 or 511145.12.peg.966_org2 | -
Hydrolysis of L-alanyl-L-threonine | L-alanyl-L-threonine + Water <=> L-alanine + L-threonine | c org2 | - | 511145.12.peg.173_org2 or 511145.12.peg.239_org2 or 511145.12.peg.2483_org2 or 511145.12.peg.2623_org2 or 511145.12.peg.4390_org2 or 511145.12.peg.4472_org2 or 511145.12.peg.855_org2 or 511145.12.peg.855_org2 or 511145.12.peg.966_org2 | -
Hydrolysis of L-methionyl-L-alanine | Water + L-methionyl-L-alanine <=> L-alanine + L-methionine | c org2 | - | 511145.12.peg.173_org2 or 511145.12.peg.239_org2 or 511145.12.peg.2483_org2 or 511145.12.peg.2623_org2 or 511145.12.peg.4390_org2 or 511145.12.peg.4472_org2 or 511145.12.peg.855_org2 or 511145.12.peg.855_org2 or 511145.12.peg.966_org2 | -
Hydrolysis of Glycyl-L-methionine | Glycyl-L-methionine + Water <=> Glycine + L-methionine | c org2 | - | 511145.12.peg.173_org2 or 511145.12.peg.239_org2 or 511145.12.peg.2483_org2 or 511145.12.peg.2623_org2 or 511145.12.peg.4390_org2 or 511145.12.peg.4472_org2 or 511145.12.peg.855_org2 or 511145.12.peg.855_org2 or 511145.12.peg.966_org2 | -
Hydrolysis of Glycyl-L-asparagine | Glycyl-L-asparagine + Water <=> L-asparagine + Glycine | c org2 | - | 511145.12.peg.173_org2 or 511145.12.peg.239_org2 or 511145.12.peg.2483_org2 or 511145.12.peg.2623_org2 or 511145.12.peg.4390_org2 or 511145.12.peg.4472_org2 or 511145.12.peg.855_org2 or 511145.12.peg.855_org2 or 511145.12.peg.966_org2 | -
Hydrolysis of Glycyl-L-aspartate | Glycyl-L-aspartate + Water <=> L-aspartate(1-) + Glycine | c org2 | - | 511145.12.peg.173_org2 or 511145.12.peg.239_org2 or 511145.12.peg.2483_org2 or 511145.12.peg.2623_org2 or 511145.12.peg.4390_org2 or 511145.12.peg.4472_org2 or 511145.12.peg.855_org2 or 511145.12.peg.855_org2 or 511145.12.peg.966_org2 | -
Hydrolysis of Glycyl-L-glutamine | Glycyl-L-glutamine + Water <=> L-glutamine + Glycine | c org2 | - | 511145.12.peg.173_org2 or 511145.12.peg.239_org2 or 511145.12.peg.2483_org2 or 511145.12.peg.2623_org2 or 511145.12.peg.4390_org2 or 511145.12.peg.4472_org2 or 511145.12.peg.855_org2 or 511145.12.peg.855_org2 or 511145.12.peg.966_org2 | -
Hydrolysis of Glycyl-L-glutamate | Glycyl-L-glutamate + Water <=> L-glutamate(1-) + Glycine | c org2 | - | 511145.12.peg.173_org2 or 511145.12.peg.239_org2 or 511145.12.peg.2483_org2 or 511145.12.peg.2623_org2 or 511145.12.peg.4390_org2 or 511145.12.peg.4472_org2 or 511145.12.peg.855_org2 or 511145.12.peg.855_org2 or 511145.12.peg.966_org2 | -
Hydrolysis of Glycylleucine | Glycylleucine + Water <=> Glycine + L-leucine | c org2 | - | 511145.12.peg.173_org2 or 511145.12.peg.239_org2 or 511145.12.peg.2483_org2 or 511145.12.peg.2623_org2 or 511145.12.peg.4390_org2 or 511145.12.peg.4472_org2 or 511145.12.peg.855_org2 or 511145.12.peg.855_org2 or 511145.12.peg.966_org2 | -
Hydrolysis of Glycylphenylalanine | Glycylphenylalanine + Water <=> Glycine + L-phenylalanine | c org2 | - | 511145.12.peg.173_org2 or 511145.12.peg.239_org2 or 511145.12.peg.2483_org2 or 511145.12.peg.2623_org2 or 511145.12.peg.4390_org2 or 511145.12.peg.4472_org2 or 511145.12.peg.855_org2 or 511145.12.peg.855_org2 or 511145.12.peg.966_org2 | -
Hydrolysis of Prolylglycine | Glycylproline + Water <=> Glycine + L-proline | c org2 | - | 511145.12.peg.173_org2 or 511145.12.peg.239_org2 or 511145.12.peg.2483_org2 or 511145.12.peg.2623_org2 or 511145.12.peg.4390_org2 or 511145.12.peg.4472_org2 or 511145.12.peg.855_org2 or 511145.12.peg.855_org2 or 511145.12.peg.966_org2 | -
Hydrolysis of Glycyl-L-tyrosine | Glycyl-L-tyrosine + Water <=> Glycine + L-tyrosine | c org2 | - | 511145.12.peg.173_org2 or 511145.12.peg.239_org2 or 511145.12.peg.2483_org2 or 511145.12.peg.2623_org2 or 511145.12.peg.4390_org2 or 511145.12.peg.4472_org2 or 511145.12.peg.855_org2 or 511145.12.peg.855_org2 or 511145.12.peg.966_org2 | -
Gly-Cys aminopeptidase | Gly-Cys + Water => L-cysteine + Glycine | c org2 | - | 511145.12.peg.173_org2 or 511145.12.peg.239_org2 or 511145.12.peg.2483_org2 or 511145.12.peg.2623_org2 or 511145.12.peg.4390_org2 or 511145.12.peg.4472_org2 or 511145.12.peg.855_org2 or 511145.12.peg.855_org2 or 511145.12.peg.966_org2 | -

Genes: 6666666.58896.peg.4314_org1, 6666666.58896.peg.1722_org1, 6666666.58896.peg.2894_org1, 6666666.58896.peg.672_org1, 511145.12.peg.173_org2, 511145.12.peg.239_org2, 511145.12.peg.2483_org2, 511145.12.peg.2623_org2, 511145.12.peg.4390_org2, 511145.12.peg.4472_org2, 511145.12.peg.855_org2, 511145.12.peg.966_org2

Subsystem: Peptide metabolism